Path2Models BMID000000142132: Biosynthesis of type II polyketide products
Organism: Escherichia coli O78:H11 (strain H10407 / ETEC)
1 reaction and 2 genes.
The model assigns no subsystems; reactions are grouped by the KEGG pathway of their KEGG reaction, so a group may be only a fragment of its pathway. Arrows are two-way because the pipeline did not curate directions.

1. FMNH2:NAD+ oxidoreductase (MNXR55427_i), EC 1.5.1.-, 1.5.1.29, 1.5.1.39, 1.5.1.41, 1.5.1.42
   2 H(+) + NADH(2-) + flavin mononucleotide <-> FMNH2 + NAD(+)  (intracellular)
   Genes: ETEC_4119 or ETEC_1005
   KEGG R05705